Vitamin B12 metabolism in Marvinbryantia formatexigens
Subsystem of Marvinbryantia_formatexigens_I_52_DSM_14469 (TobyL98/RP2_gutFBA), a genome-scale metabolic model of Marvinbryantia formatexigens. It holds 31 reactions and 19 genes.

1. Cobinamide adenyltransferase, EC 2.5.1.17
   H+ + ATP + Cobinamide <-> Adenosyl cobinamide + triphosphate(5-)  (cytosol)
   Genes: 478749.5.peg.64

2. Adenosyl cobinamide kinase, EC 2.7.1.156
   ATP + Adenosyl cobinamide -> H+ + Adenosyl cobinamide phosphate + ADP  (cytosol)
   Genes: 478749.5.peg.1862

3. Adenosyl cobinamide phosphate guanyltransferase, EC 2.7.7.62
   H+ + Adenosyl cobinamide phosphate + GTP -> Diphosphate + Adenosine-GDP-cobinamide  (cytosol)
   Genes: 478749.5.peg.1862

4. Adenosylcobalamin 5-phosphate synthase, EC 2.7.8.26
   Adenosine-GDP-cobinamide + N1-(alpha-D-ribosyl)-5,6-dimethylbenzimidazole -> H+ + Adenosylcobalamin + GMP  (cytosol)
   Genes: 478749.5.peg.1863

5. cob(I)alamin adenosyltransferase, EC 2.5.1.17
   H+ + ATP + Cob(I)alamin <-> triphosphate(5-) + Adenosylcobalamin  (cytosol)
   Genes: 478749.5.peg.64

6. Adenosyl cobinamide kinase (GTP)
   GTP + Adenosyl cobinamide -> H+ + Adenosyl cobinamide phosphate + GDP  (cytosol)
   Genes: 478749.5.peg.1862

7. NADH cobIIalamin oxidoreductase
   H+ + NAD+ + 2 Cob(I)alamin <-> NADH + 2 Cob(II)alamin  (cytosol)
   Genes: 478749.5.peg.1923

8. precorrin-3B C17-methyltransferase, EC 2.1.1.131
   S-Adenosyl-L-methionine + Precorrin 3B -> 3 H+ + S-Adenosyl-L-homocysteine + Precorrin 4  (cytosol)
   Genes: 478749.5.peg.333

9. precorrin-4 C11-methyltransferase, EC 2.1.1.133
   S-Adenosyl-L-methionine + Precorrin 4 -> H+ + S-Adenosyl-L-homocysteine + Precorrin 5  (cytosol)
   Genes: 478749.5.peg.331

10. precorrin-8X methylmutase, EC 5.4.99.61
   H+ + Precorrin 8 -> Hydrogenobyrinate  (cytosol)
   Genes: 478749.5.peg.341

11. Hydrogenobyrinate  <=> Hydrogenobyrinate a,c diamide
   H2O + 2 ATP + 2 L-glutamine + Hydrogenobyrinate -> H+ + 2 L-glutamate(1-) + Diphosphate + 2 ADP + Hydrogenobyrinate a,c diamide  (cytosol)
   Genes: 478749.5.peg.335

12. alpha-ribazole 5-phosphate phosphatase, EC 3.1.3.73
   H2O + N1-(5-Phospho-alpha-D-ribosyl)-5,6-dimethylbenzimidazole -> phosphate + N1-(alpha-D-ribosyl)-5,6-dimethylbenzimidazole  (cytosol)
   Genes: 478749.5.peg.1865

13. threonine-phosphate decarboxylase
   H+ + L-Threonine O-3-phosphate -> CO2 + D-1-Aminopropan-2-ol O-phosphate  (cytosol)
   Genes: 478749.5.peg.337

14. adenosylcobinamide-phosphate synthase, EC 6.3.1.10
   ATP + adenosyl-cobyric acid + D-1-Aminopropan-2-ol O-phosphate -> H+ + phosphate + Adenosyl cobinamide phosphate + ADP  (cytosol)
   Genes: 478749.5.peg.336

15. uroporphyrinogen methyltransferase, EC 2.1.1.107
   2 S-Adenosyl-L-methionine + Uroporphyrinogen III -> H+ + 2 S-Adenosyl-L-homocysteine + dihydrosirohydrochlorin  (cytosol)
   Genes: 478749.5.peg.346

16. precorrin-2 C20-methyltransferase, EC 2.1.1.130
   S-Adenosyl-L-methionine + dihydrosirohydrochlorin -> H+ + S-Adenosyl-L-homocysteine + Precorrin 3 A  (cytosol)
   Genes: 478749.5.peg.330

17. sirohydrochlorin cobaltochelatase, EC 4.99.1.3
   Co2+ + dihydrosirohydrochlorin -> 3 H+ + cobalt-precorrin 2  (cytosol)
   Genes: 478749.5.peg.104 or 478749.5.peg.343

18. precorrin-2 C20-methyltransferase, EC 2.1.1.151
   S-Adenosyl-L-methionine + cobalt-precorrin 2 -> H+ + S-Adenosyl-L-homocysteine + cobalt-precorrin 3  (cytosol)
   Genes: 478749.5.peg.330

19. precorrin-3B C17-methyltransferase, EC 2.1.1.131
   S-Adenosyl-L-methionine + cobalt-precorrin 3 -> S-Adenosyl-L-homocysteine + cobalt-precorrin 4  (cytosol)
   Genes: 478749.5.peg.333

20. precorrin-4 C11-methyltransferase, EC 2.1.1.133
   S-Adenosyl-L-methionine + cobalt-precorrin 4 -> H+ + S-Adenosyl-L-homocysteine + cobalt-precorrin 5  (cytosol)
   Genes: 478749.5.peg.331

21. precorrin-5 C1-methyltransferase, EC 2.1.1.-
   H2O + S-Adenosyl-L-methionine + cobalt-precorrin 5 -> H+ + acetaldehyde + S-Adenosyl-L-homocysteine + cobalt-precorrin 6  (cytosol)
   Genes: 478749.5.peg.329

22. precorrin-6A reductase, EC 1.3.1.54
   H+ + NADPH + cobalt-precorrin 6 -> NADP+ + cobalt-dihydro-precorrin 6  (cytosol)
   Genes: 478749.5.peg.329

23. precorrin-6Y C5,15-methyltransferase (decarboxylating), EC 2.1.1.132
   2 S-Adenosyl-L-methionine + cobalt-dihydro-precorrin 6 -> H+ + CO2 + 2 S-Adenosyl-L-homocysteine + cobalt-precorrin 8  (cytosol)
   Genes: 478749.5.peg.334

24. precorrin-8X methylmutase, EC 5.4.99.60
   cobalt-precorrin 8 <-> Cobyrinate  (cytosol)
   Genes: 478749.5.peg.341

25. Cob(II)yrinate a,c-diamide synthase (glutamine-hydrolysing)
   H2O + 2 ATP + 2 L-glutamine + Cobyrinate -> H+ + 2 L-glutamate(1-) + Diphosphate + 2 ADP + Cob(II)yrinate a,c diamide  (cytosol)
   Genes: 478749.5.peg.335

26. cob(II)yrinic acid a,c-diamide reductase
   NADH + 2 Cob(II)yrinate a,c diamide -> H+ + NAD+ + 2 Cob(I)yrinate a,c diamide  (cytosol)
   Genes: 478749.5.peg.335

27. cob(I)yrinic acid a,c-diamide adenosyltransferase, EC 2.5.1.17
   H+ + ATP + Cob(I)yrinate a,c diamide -> Adenosyl cobyrinate diamide + triphosphate(5-)  (cytosol)
   Genes: 478749.5.peg.64

28. adenosylcobyric acid synthase (glutamine-hydrolysing), EC 6.3.5.10
   4 H2O + 4 ATP + 4 L-glutamine + Adenosyl cobyrinate diamide -> 4 H+ + 4 L-glutamate(1-) + 4 phosphate + 4 ADP + adenosyl-cobyric acid  (cytosol)
   Genes: 478749.5.peg.340

29. adenosylcobinamide-phosphate synthase, EC 6.3.1.10
   ATP + adenosyl-cobyric acid + 1-Aminopropan-2-ol -> H+ + phosphate + ADP + Adenosyl cobinamide  (cytosol)
   Genes: 478749.5.peg.336

30. sirohydrochlorin dehydrogenase (NAD), EC 1.3.1.76
   NAD+ + dihydrosirohydrochlorin -> H+ + NADH + sirohydrochlorin  (cytosol)
   Genes: 478749.5.peg.346 or 478749.5.peg.3947

31. sirohydrochlorin cobaltochelatase, irreversible
   Co2+ + sirohydrochlorin -> H+ + cobalt-precorrin 2  (cytosol)
   Genes: 478749.5.peg.104 or 478749.5.peg.343

Genes: 478749.5.peg.1862, 478749.5.peg.336, 478749.5.peg.340, 478749.5.peg.1863, 478749.5.peg.64, 478749.5.peg.1923, 478749.5.peg.330, 478749.5.peg.333, 478749.5.peg.331, 478749.5.peg.329, 478749.5.peg.334, 478749.5.peg.341, 478749.5.peg.335, 478749.5.peg.1865, 478749.5.peg.104, 478749.5.peg.343, 478749.5.peg.346, 478749.5.peg.3947, 478749.5.peg.337